Citrate cycle (TCA cycle) in Halothiobacillus neapolitanus (strain ATCC 23641 / c2)
Subsystem of Path2Models BMID000000140826, a genome-scale metabolic model of Halothiobacillus neapolitanus (strain ATCC 23641 / c2). It holds 25 reactions and 20 genes.
The model assigns no subsystems; reactions are grouped by the KEGG pathway of their KEGG reaction, so a group may be only a fragment of its pathway. Arrows are two-way because the pipeline did not curate directions.

1. oxalosuccinate carboxy-lyase (2-oxoglutarate-forming) (MNXR5404_i), EC 1.1.1.41, 1.1.1.42, 4.1.1.-
   H(+) + oxalatosuccinate(3-) ⇌ CO(2) + 2-oxoglutarate  (intracellular)
   Genes: Hneap_0618 or MetaCyc_GIVV_642_MONOMER

2. Isocitrate:NAD+ oxidoreductase (decarboxylating) (MNXR31728_i), EC 1.1.1.286, 1.1.1.41
   NAD(+) + isocitrate(3-) ⇌ NADH(2-) + CO(2) + 2-oxoglutarate  (intracellular)
   Genes: Hneap_0618

3. 2-oxoglutarate:ferredoxin oxidoreductase (decarboxylating) (MNXR3972_i), EC 1.2.7.3
   2 H(+) + CO(2) + 2 reduced ferredoxin + succinyl-CoA(5-) ⇌ CoA + 2 oxidized ferredoxin + 2-oxoglutarate  (intracellular)
   Genes: Hneap_1554

4. R00621 (MNXR59171_i), EC 1.2.4.2
   2 H(+) + 2-oxoglutarate + Thiamine diphosphate ⇌ CO(2) + 3-Carboxy-1-hydroxypropyl-ThPP  (intracellular)
   Genes: Hneap_1554

5. R03316 (MNXR59473_i), EC 1.2.4.2
   [Dihydrolipoyllysine-residue succinyltransferase] S-succinyldihydrolipoyllysine + Thiamine diphosphate ⇌ 3-Carboxy-1-hydroxypropyl-ThPP + Enzyme N6-(lipoyl)lysine  (intracellular)
   Genes: Hneap_1554

6. R03270 (MNXR59470_i), EC 1.2.4.1
   H(+) + [Dihydrolipoyllysine-residue acetyltransferase] S-acetyldihydrolipoyllysine + Thiamine diphosphate ⇌ 2-Hydroxyethyl-ThPP + Enzyme N6-(lipoyl)lysine  (intracellular)
   Genes: Hneap_1552 or Hneap_1553 or Hneap_1554

7. pyruvate:thiamin diphosphate acetaldehydetransferase (decarboxylating) (MNXR59103_i), EC 1.2.4.1, 2.2.1.6, 4.1.1.1
   H(+) + H(+) + pyruvate + Thiamine diphosphate ⇌ CO(2) + 2-Hydroxyethyl-ThPP  (intracellular)
   Genes: Hneap_1552 or Hneap_1901 or Hneap_1902 or Hneap_1553 or Hneap_1554

8. pyruvate:ferredoxin 2-oxidoreductase (CoA-acetylating) (MNXR56605_i), EC 1.2.7.-, 1.2.7.1
   H(+) + CO(2) + reduced ferredoxin + acetyl-CoA(4-) ⇌ CoA + oxidized ferredoxin + pyruvate  (intracellular)
   Genes: Hneap_1552 or Hneap_1553 or Hneap_1554

9. ATP:oxaloacetate carboxy-lyase (transphosphorylating;phosphoenolpyruvate-forming) (MNXR4383_i), EC 4.1.1.49
   CO(2) + ADP + phosphoenolpyruvate ⇌ ATP + oxaloacetate  (intracellular)
   Genes: Hneap_0998

10. acetyl-CoA:oxaloacetate C-acetyltransferase (thioester-hydrolysing) (MNXR1298_i), EC 2.3.3.1, 2.3.3.3, 4.1.3.7
   H2O + acetyl-CoA(4-) + oxaloacetate ⇌ H(+) + CoA + citrate  (intracellular)
   Genes: Hneap_2141 or MetaCyc_GIVV_2193_MONOMER

11. citrate hydro-lyase (cis-aconitate-forming) (MNXR443_i), EC 4.2.1.3, 4.2.1.4
   H2O + cis-aconitate(3-) ⇌ citrate  (intracellular)
   Genes: Hneap_1064 or MetaCyc_GIVV_1099_MONOMER

12. acetyl-CoA:oxaloacetate C-acetyltransferase [(pro-S)-carboxymethyl-forming, ADP-phosphorylating] (MNXR389_i), EC 2.3.3.8, 4.1.3.6
   CoA + citrate + ATP ⇌ acetyl-CoA(4-) + oxaloacetate + ADP + phosphate  (intracellular)
   Genes: Hneap_2141

13. acetyl-CoA:enzyme N6-(dihydrolipoyl)lysine S-acetyltransferase (MNXR15075_i), EC 2.3.1.12
   dihydrolipoylprotein + acetyl-CoA(4-) ⇌ CoA + [Dihydrolipoyllysine-residue acetyltransferase] S-acetyldihydrolipoyllysine  (intracellular)
   Genes: Hneap_1553 or Hneap_1552 or Hneap_1554

14. GTP:oxaloacetate carboxy-lyase (adding GTP;phosphoenolpyruvate-forming) (MNXR55831_i), EC 4.1.1.32
   H(+) + oxaloacetate + GTP ⇌ CO(2) + GDP(2-) + phosphoenolpyruvate  (intracellular)
   Genes: Hneap_0998

15. ITP:oxaloacetate carboxy-lyase (adding ITP; phosphoenolpyruvate-forming) (MNXR57656_i), EC 4.1.1.32, 4.1.1.49
   H(+) + CO(2) + phosphoenolpyruvate + IDP ⇌ ITP(3-) + oxaloacetate  (intracellular)
   Genes: Hneap_0998

16. Succinate:CoA ligase (IDP-forming) (MNXR59181_i), EC 6.2.1.4
   H(+) + phosphate + IDP + succinyl-CoA(5-) ⇌ CoA + succinate(2-) + ITP(3-)  (intracellular)
   Genes: Hneap_1988 or Hneap_1989

17. Succinate:CoA ligase (ADP-forming) (MNXR4958_i), EC 6.2.1.4, 6.2.1.5
   ADP + phosphate + succinyl-CoA(5-) ⇌ CoA + succinate(2-) + ATP  (intracellular)
   Genes: Hneap_1988 or Hneap_1989

18. Succinate:CoA ligase (GDP-forming) (MNXR55927_i), EC 6.2.1.4
   H(+) + CoA + succinate(2-) + GTP ⇌ GDP(2-) + phosphate + succinyl-CoA(5-)  (intracellular)
   Genes: Hneap_1988 or Hneap_1989

19. succinyl-CoA:enzyme N6-(dihydrolipoyl)lysine S-succinyltransferase (MNXR15076_i), EC 2.3.1.61
   dihydrolipoylprotein + succinyl-CoA(5-) ⇌ CoA + [Dihydrolipoyllysine-residue succinyltransferase] S-succinyldihydrolipoyllysine  (intracellular)
   Genes: Hneap_1554

20. Succinate:ubiquinone oxidoreductase (MNXR35686_i), EC 1.3.5.1
   succinate(2-) + Ubiquinone ⇌ Ubiquinol + fumarate(2-)  (intracellular)
   Genes: Hneap_2361 or Hneap_2362 or Hneap_2363 or Hneap_2364

21. (S)-malate hydro-lyase (fumarate-forming) (MNXR2338_i), EC 4.2.1.2
   H2O + fumarate(2-) ⇌ (S)-malate  (intracellular)
   Genes: Hneap_1441 or MetaCyc_GIVV_1486_MONOMER

22. (S)-malate:NAD+ oxidoreductase (MNXR3464_i), EC 1.1.1.299, 1.1.1.37, 1.1.1.38
   H(+) + NADH(2-) + oxaloacetate ⇌ NAD(+) + (S)-malate  (intracellular)

23. enzyme N6-(dihydrolipoyl)lysine:NAD+ oxidoreductase (MNXR60456_i), EC 1.8.1.4
   H(+) + NADH(2-) + Enzyme N6-(lipoyl)lysine ⇌ dihydrolipoylprotein + NAD(+)  (intracellular)
   Genes: Hneap_1554 or Hneap_1552 or Hneap_1553

24. Isocitrate:NADP+ oxidoreductase (MNXR35657_i), EC 1.1.1.42
   H(+) + oxalatosuccinate(3-) + NADPH ⇌ NADP(+) + isocitrate(3-)  (intracellular)
   Genes: Hneap_0618

25. isocitrate hydro-lyase (cis-aconitate-forming) (MNXR30609_i), EC 4.2.1.3
   H2O + cis-aconitate(3-) ⇌ isocitrate(3-)  (intracellular)
   Genes: Hneap_1064

Genes: Hneap_1552, Hneap_1901, Hneap_1902, Hneap_1553, Hneap_1554, Hneap_1988, Hneap_1989, Hneap_0618, MetaCyc_GIVV_642_MONOMER, Hneap_1441, MetaCyc_GIVV_1486_MONOMER, Hneap_1064, MetaCyc_GIVV_1099_MONOMER, Hneap_2141, MetaCyc_GIVV_2193_MONOMER, Hneap_0998, Hneap_2361, Hneap_2362, Hneap_2363, Hneap_2364